Organism: Homo sapiens
Category: Metabolic

## Description
A triglyceride (TG, triacylglycerol, TAG, or triacylglyceride) is an ester derived from glycerol and three fatty acids. Triglycerides are the main constituents of body fat in humans and other animals, as well as vegetable fat. They are also present in the blood to enable the bidirectional transference of adipose fat and blood glucose from the liver, and are a major component of human skin oils. (Wikipedia) De novo biosynthesis of triglycerides is also known as the phosphatidic acid pathway, and it is mainly associated with the liver and adipose tissue. All membrane-localized enzymes are coloured dark green in the image. First, dihydroxyacetone phosphate (or glycerone phosphate) from glycolysis is used by the cytosolic enzyme glycerol-3-phosphate dehydrogenase [NAD(+)] to synthesize sn-glycerol 3-phosphate. Second, the mitochondrial outer membrane enzyme glycerol-3-phosphate acyltransferase esterifies an acyl-group to the sn-1 position of sn-glycerol 3-phosphate to form 1-acyl-sn-glycerol 3-phosphate (lysophosphatidic acid or LPA). The next three steps are localized to the endoplasmic reticulum membrane. The enzyme 1-acyl-sn-glycerol-3-phosphate acyltransferase converts LPA into phosphatidic acid (1,2-diacyl-sn-glycerol 3-phosphate) by esterifying an acyl-group to the sn-2 position of the glycerol backbone. Next, magnesium-dependent phosphatidate phosphatase catalyzes the conversion of phosphatidic acid into diacylglycerol. Last, the enzyme diacylglycerol O-acyltransferase synthesizes triacylglycerol from diacylglycerol and a fatty acyl-CoA.

## Steps
1. NADH + Dihydroxyacetone phosphate + Hydrogen Ion => NAD + Glycerol 3-phosphate; catalyst: Glycerol-3-phosphate dehydrogenase [NAD(+)], cytoplasmic (GPD1)
2. Glycerol 3-phosphate + Erucoyl-CoA => Coenzyme A + LPA(22:1(13Z)/0:0); catalyst: Glycerol-3-phosphate acyltransferase 1, mitochondrial (GPAM)
3. LPA(22:1(13Z)/0:0) + Osbondoyl-CoA => Coenzyme A + PA(22:1(13Z)/22:5(4Z,7Z,10Z,13Z,16Z)); catalyst: 1-acyl-sn-glycerol-3-phosphate acyltransferase alpha (AGPAT1)
4. Water + PA(22:1(13Z)/22:5(4Z,7Z,10Z,13Z,16Z)) => DG(22:1(13Z)/22:5(4Z,7Z,10Z,13Z,16Z)/0:0) + Phosphate; catalyst: Phosphatidate phosphatase LPIN1 (LPIN1)
5. DG(22:1(13Z)/22:5(4Z,7Z,10Z,13Z,16Z)/0:0) + gamma-Linolenoyl-CoA => Coenzyme A + TG(22:1(13Z)/22:5(4Z,7Z,10Z,13Z,16Z)/18:3(6Z,9Z,12Z)); catalyst: Diacylglycerol O-acyltransferase 1 (DGAT1)

## Linked pathways
Glycolysis via Dihydroxyacetone phosphate

## Proteins
Glycerol-3-phosphate acyltransferase 1, mitochondrial (GPAM, Q9HCL2); Glycerol-3-phosphate dehydrogenase [NAD(+)], cytoplasmic (GPD1, P21695); 1-acyl-sn-glycerol-3-phosphate acyltransferase alpha (AGPAT1, Q99943); Diacylglycerol O-acyltransferase 1 (DGAT1, O75907); Phosphatidate phosphatase LPIN1 (LPIN1, Q14693)

## Metabolites
Coenzyme A; DG(22:1(13Z)/22:5(4Z,7Z,10Z,13Z,16Z)/0:0); Dihydroxyacetone phosphate; Erucoyl-CoA; Glycerol 3-phosphate; Hydrogen Ion; LPA(22:1(13Z)/0:0); NAD; NADH; Osbondoyl-CoA; PA(22:1(13Z)/22:5(4Z,7Z,10Z,13Z,16Z)); Phosphate; TG(22:1(13Z)/22:5(4Z,7Z,10Z,13Z,16Z)/18:3(6Z,9Z,12Z)); Water; gamma-Linolenoyl-CoA

## References
PMID 18238778, PMID 21873652, PMID 16214399, PMID 8944226, PMID 24549054, PMID 7772607, PMID 14702039, PMID 17974005

Pathway: De Novo Triacylglycerol Biosynthesis TG(22:1(13Z)/22:5(4Z,7Z,10Z,13Z,16Z)/18:3(6Z,9Z,12Z)) (SMP0023682, PW024557)